One subsystem of Path2Models BMID000000141395, a genome-scale metabolic model of Methylobacterium extorquens (strain PA1): 45 reactions and 26 genes.
The model assigns no subsystems; reactions are grouped by the KEGG pathway of their KEGG reaction, so a group may be only a fragment of its pathway. Arrows are two-way because the pipeline did not curate directions.

reaction | equation | compartment | EC | gene rule | PMID
R07765 | H(+) + NADH(2-) + (2E)-Octadecenoyl-[acp] ⇌ Octadecanoyl-[acyl-carrier protein] + NAD(+) | intracellular | 1.3.1.93 | Mext_0426 or Mext_4292 | -
Acyl-[acyl-carrier-protein],hydrogen-donor:oxygen oxidoreductase | Oleoyl-[acyl-carrier protein] + 2 H2O + an oxidized electron acceptor ⇌ Octadecanoyl-[acyl-carrier protein] + AH2 + dioxygen | intracellular | 1.14.19.2 | Mext_0719 | -
Hexadecanoyl-[acyl-carrier protein]:malonyl-CoA C-acyltransferase(decarboxylating, oxoacyl- and enoyl-reducing) | H(+) + NADH(2-) + trans-Hexadec-2-enoyl-[acp] ⇌ NAD(+) + palmitoyl-[acyl-carrier protein] | intracellular | 1.3.1.9, 2.3.1.86 | Mext_0426 or Mext_4292 | -
R07762 | CO(2) + 3-Oxostearoyl-[acp] + holo-[acyl-carrier protein] ⇌ carboxyacetyl-[acyl-carrier protein] + palmitoyl-[acyl-carrier protein] | intracellular | 2.3.1.179, 2.3.1.199, 2.3.1.41 | Mext_0559 or Mext_4545 or Mext_4546 or Mext_0425 | -
Hexadecanoyl-[acyl-carrier protein:malonyl-CoA C-acyltransferase(decarboxylating, oxoacyl- and enoyl-reducing and thioester-hydrolysing) | H(+) + trans-Hexadec-2-enoyl-[acp] + NADPH ⇌ NADP(+) + palmitoyl-[acyl-carrier protein] | intracellular | 1.3.1.10, 2.3.1.85 | Mext_0426 or Mext_4292 | -
R07763 | H(+) + 3-Oxostearoyl-[acp] + NADPH ⇌ 3-Hydroxyoctadecanoyl-[acp] + NADP(+) | intracellular | 1.1.1.100 | Mext_0292 or Mext_0557 or Mext_0755 or Mext_4592 | -
R07764 | H2O + (2E)-Octadecenoyl-[acp] ⇌ 3-Hydroxyoctadecanoyl-[acp] | intracellular | 4.2.1.134 | Mext_4547 or Mext_4675 | -
(3R)-3-Hydroxypalmitoyl-[acyl-carrier-protein]:NADP+ oxidoreductase | H(+) + 3-oxopalmitoyl-[acyl-carrier protein] + NADPH ⇌ (3R)-3-Hydroxypalmitoyl-[acyl-carrier protein] + NADP(+) | intracellular | 1.1.1.100, 2.3.1.85, 2.3.1.86 | Mext_0292 or Mext_0557 or Mext_0755 or Mext_4592 | -
(3R)-3-Hydroxypalmitoyl-[acyl-carrier-protein] hydro-lyase | H2O + trans-Hexadec-2-enoyl-[acp] ⇌ (3R)-3-Hydroxypalmitoyl-[acyl-carrier protein] | intracellular | 2.3.1.85, 2.3.1.86, 4.2.1.59, 4.2.1.61 | Mext_0424 or Mext_4547 or Mext_4675 | -
(3R)-3-Hydroxytetradecanoyl-[acyl-carrier-protein]:NADP+ oxidoreductase | H(+) + 3-Oxotetradecanoyl-[acp] + NADPH ⇌ (3R)-3-Hydroxytetradecanoyl-[acyl-carrier protein] + NADP(+) | intracellular | 1.1.1.100, 2.3.1.85, 2.3.1.86 | Mext_0292 or Mext_0557 or Mext_0755 or Mext_4592 | -
(3R)-3-Hydroxypalmitoyl-[acyl-carrier-protein] hydro-lyase | H2O + trans-Tetradec-2-enoyl-[acp] ⇌ (3R)-3-Hydroxytetradecanoyl-[acyl-carrier protein] | intracellular | 2.3.1.85, 2.3.1.86, 4.2.1.59, 4.2.1.61 | Mext_0424 or Mext_4547 or Mext_4675 | -
(3R)-3-Hydroxydodecanoyl-[acyl-carrier-protein]:NADP+ oxidoreductase | H(+) + 3-Oxododecanoyl-[acp] + NADPH ⇌ (R)-3-Hydroxydodecanoyl-[acp] + NADP(+) | intracellular | 1.1.1.100, 2.3.1.85, 2.3.1.86 | Mext_0292 or Mext_0557 or Mext_0755 or Mext_4592 | -
(3R)-3-Hydroxybutanoyl-[acyl-carrier-protein] hydro-lyase | H2O + trans-Dodec-2-enoyl-[acp] ⇌ (R)-3-Hydroxydodecanoyl-[acp] | intracellular | 2.3.1.85, 2.3.1.86, 4.2.1.58, 4.2.1.59, 4.2.1.60, 4.2.1.61 | Mext_0424 or Mext_4547 or Mext_4675 | -
(3R)-3-Hydroxydecanoyl-[acyl-carrier-protein]:NADP+ oxidoreductase | H(+) + 3-Oxodecanoyl-[acp] + NADPH ⇌ (3R)-3-Hydroxydecanoyl-[acyl-carrier protein] + NADP(+) | intracellular | 1.1.1.100, 2.3.1.85, 2.3.1.86 | Mext_0292 or Mext_0557 or Mext_0755 or Mext_4592 | -
(3R)-3-Hydroxybutanoyl-[acyl-carrier-protein] hydro-lyase | H2O + trans-Dec-2-enoyl-[acp] ⇌ (3R)-3-Hydroxydecanoyl-[acyl-carrier protein] | intracellular | 2.3.1.85, 2.3.1.86, 4.2.1.58, 4.2.1.59, 4.2.1.60, 4.2.1.61 | Mext_0424 or Mext_4547 or Mext_4675 | -
(3R)-3-Hydroxyoctanoyl-[acyl-carrier-protein]:NADP+ oxidoreductase | H(+) + 3-Oxooctanoyl-[acp] + NADPH ⇌ (3R)-3-Hydroxyoctanoyl-[acyl-carrier protein] + NADP(+) | intracellular | 1.1.1.100, 2.3.1.85, 2.3.1.86 | Mext_0292 or Mext_0557 or Mext_0755 or Mext_4592 | -
(3R)-3-Hydroxybutanoyl-[acyl-carrier-protein] hydro-lyase | H2O + trans-Oct-2-enoyl-[acp] ⇌ (3R)-3-Hydroxyoctanoyl-[acyl-carrier protein] | intracellular | 2.3.1.85, 2.3.1.86, 4.2.1.58, 4.2.1.59, 4.2.1.61 | Mext_0424 or Mext_4547 or Mext_4675 | -
(3R)-3-Hydroxyhexanoyl-[acyl-carrier-protein]:NADP+ oxidoreductase | H(+) + 3-Oxohexanoyl-[acp] + NADPH ⇌ (R)-3-Hydroxyhexanoyl-[acp] + NADP(+) | intracellular | 1.1.1.100, 2.3.1.85, 2.3.1.86 | Mext_0292 or Mext_0557 or Mext_0755 or Mext_4592 | -
(3R)-3-Hydroxybutanoyl-[acyl-carrier-protein] hydro-lyase | H2O + trans-Hex-2-enoyl-[acp] ⇌ (R)-3-Hydroxyhexanoyl-[acp] | intracellular | 2.3.1.85, 2.3.1.86, 4.2.1.58, 4.2.1.59 | Mext_0424 or Mext_4547 or Mext_4675 | -
(3R)-3-Hydroxybutanoyl-[acyl-carrier protein]:NADP+ oxidoreductase | H(+) + acetoacetyl-[acyl-carrier protein] + NADPH ⇌ NADP(+) + (3R)-3-Hydroxybutanoyl-[acyl-carrier protein] | intracellular | 1.1.1.100, 2.3.1.85, 2.3.1.86 | Mext_0292 or Mext_0557 or Mext_0755 or Mext_4592 | -
(3R)-3-Hydroxybutanoyl-[acyl-carrier-protein] hydro-lyase | H2O + But-2-enoyl-[acyl-carrier protein] ⇌ (3R)-3-Hydroxybutanoyl-[acyl-carrier protein] | intracellular | 4.2.1.58, 4.2.1.59 | Mext_0424 or Mext_4547 or Mext_4675 | -
Tetradecanoyl-[acyl-carrier protein]:malonyl-CoA C-acyltransferase(decarboxylating, oxoacyl- and enoyl-reducing and thioester-hydrolysing) | H(+) + trans-Tetradec-2-enoyl-[acp] + NADPH ⇌ NADP(+) + myristoyl-[acyl-carrier protein] | intracellular | 1.3.1.10, 2.3.1.85 | Mext_0426 or Mext_4292 | -
Tetradecanoyl-[acyl-carrier protein]:malonyl-[acyl-carrier-protein] C-acyltransferase (decarboxylating) | CO(2) + 3-oxopalmitoyl-[acyl-carrier protein] + holo-[acyl-carrier protein] ⇌ carboxyacetyl-[acyl-carrier protein] + myristoyl-[acyl-carrier protein] | intracellular | 2.3.1.179, 2.3.1.180, 2.3.1.41, 2.3.1.85, 2.3.1.86 | Mext_0559 or Mext_4545 or Mext_4546 or Mext_0425 | -
Acyl-[acyl-carrier-protein]:malonyl-[acyl-carrier-protein] C-acyltransferase (decarboxylating) | acetyl-[acyl-carrier protein] + carboxyacetyl-[acyl-carrier protein] ⇌ acetoacetyl-[acyl-carrier protein] + CO(2) + holo-[acyl-carrier protein] | intracellular | 2.3.1.179, 2.3.1.180, 2.3.1.41, 2.3.1.85, 2.3.1.86 | Mext_2054 or Mext_2803 or Mext_2805 or Mext_0425 or Mext_0559 or Mext_4545 or Mext_4546 | -
acetyl-CoA:[acyl-carrier-protein] S-acetyltransferase | CoA + acetyl-[acyl-carrier protein] ⇌ acetyl-CoA(4-) + holo-[acyl-carrier protein] | intracellular | 2.3.1.179, 2.3.1.180, 2.3.1.38, 2.3.1.41, 2.3.1.85, 2.3.1.86 | Mext_2054 or Mext_2803 or Mext_2805 | -
dodecanoyl-[acyl-carrier-protein]:malonyl-[acyl-carrier-protein] C-acyltransferase (decarboxylating) | CO(2) + 3-Oxotetradecanoyl-[acp] + holo-[acyl-carrier protein] ⇌ carboxyacetyl-[acyl-carrier protein] + a dodecanoyl-[acp] | intracellular | 2.3.1.179, 2.3.1.180, 2.3.1.41, 2.3.1.85, 2.3.1.86 | Mext_0559 or Mext_4545 or Mext_4546 or Mext_0425 | -
Dodecanoyl-[acyl-carrier protein]:malonyl-CoA C-acyltransferase(decarboxylating, oxoacyl- and enoyl-reducing) | H(+) + NADH(2-) + trans-Dodec-2-enoyl-[acp] ⇌ a dodecanoyl-[acp] + NAD(+) | intracellular | 1.3.1.9, 2.3.1.86 | Mext_0426 or Mext_4292 | -
Dodecanoyl-[acyl-carrier protein]: malonyl-CoA C-acyltransferase(decarboxylating, oxoacyl- and enoyl-reducing and thioester-hydrolysing) | H(+) + trans-Dodec-2-enoyl-[acp] + NADPH ⇌ NADP(+) + a dodecanoyl-[acp] | intracellular | 1.3.1.10, 2.3.1.85 | Mext_0426 or Mext_4292 | -
Dodecanoyl-[acyl-carrier-protein] hydrolase | H2O + a dodecanoyl-[acp] ⇌ H(+) + laurate + holo-[acyl-carrier protein] | intracellular | 3.1.2.14, 3.1.2.21 | - | -
Decanoyl-[acyl-carrier protein]:malonyl-[acyl-carrier-protein] C-acyltransferase (decarboxylating) | CO(2) + 3-Oxododecanoyl-[acp] + holo-[acyl-carrier protein] ⇌ decanoyl-[acyl-carrier protein] + carboxyacetyl-[acyl-carrier protein] | intracellular | 2.3.1.179, 2.3.1.180, 2.3.1.41, 2.3.1.85, 2.3.1.86 | Mext_0559 or Mext_4545 or Mext_4546 or Mext_0425 | -
Decanoyl-[acyl-carrier protein]:malonyl-CoA C-acyltransferase(decarboxylating, oxoacyl- and enoyl-reducing) | H(+) + NADH(2-) + trans-Dec-2-enoyl-[acp] ⇌ decanoyl-[acyl-carrier protein] + NAD(+) | intracellular | 1.3.1.9, 2.3.1.86 | Mext_0426 or Mext_4292 | -
Decanoyl-[acyl-carrier protein]:malonyl-CoA C-acyltransferase(decarboxylating, oxoacyl- and enoyl-reducing and thioester-hydrolysing) | H(+) + trans-Dec-2-enoyl-[acp] + NADPH ⇌ decanoyl-[acyl-carrier protein] + NADP(+) | intracellular | 1.3.1.10, 2.3.1.85 | Mext_0426 or Mext_4292 | -
Octanoyl-[acyl-carrier protein]:malonyl-CoA C-acyltransferase(decarboxylating, oxoacyl- and enoyl-reducing and thioester-hydrolysing) | H(+) + trans-Oct-2-enoyl-[acp] + NADPH ⇌ NADP(+) + octanoyl-[acyl-carrier protein] | intracellular | 1.3.1.10, 2.3.1.85 | Mext_0426 or Mext_4292 | -
Hexanoyl-[acyl-carrier protein]:oxoacyl- and enoyl-reducing and thioester-hydrolysing) | H(+) + trans-Hex-2-enoyl-[acp] + NADPH ⇌ Hexanoyl-[acp] + NADP(+) | intracellular | 1.3.1.10, 2.3.1.85 | Mext_0426 or Mext_4292 | -
hexanoyl-[acyl-carrier protein]:malonyl-[acyl-carrier-protein] C-acyltransferase (decarboxylating) | CO(2) + 3-Oxooctanoyl-[acp] + holo-[acyl-carrier protein] ⇌ carboxyacetyl-[acyl-carrier protein] + Hexanoyl-[acp] | intracellular | 2.3.1.179, 2.3.1.180, 2.3.1.41, 2.3.1.85, 2.3.1.86 | Mext_0559 or Mext_4545 or Mext_4546 or Mext_0425 | -
Hexanoyl-[acyl-carrier protein]:malonyl-CoA C-acyltransferase(decarboxylating, oxoacyl- and enoyl-reducing) | H(+) + NADH(2-) + trans-Hex-2-enoyl-[acp] ⇌ Hexanoyl-[acp] + NAD(+) | intracellular | 1.3.1.9, 2.3.1.86 | Mext_0426 or Mext_4292 | -
Tetradecanoyl-[acyl-carrier protein]:malonyl-CoA C-acyltransferase(decarboxylating, oxoacyl- and enoyl-reducing) | H(+) + NADH(2-) + trans-Tetradec-2-enoyl-[acp] ⇌ myristoyl-[acyl-carrier protein] + NAD(+) | intracellular | 1.3.1.9, 2.3.1.86 | Mext_0426 or Mext_4292 | -
Octanoyl-[acyl-carrier protein]:malonyl-CoA C-acyltransferase(decarboxylating, oxoacyl- and enoyl-reducing) | H(+) + NADH(2-) + trans-Oct-2-enoyl-[acp] ⇌ NAD(+) + octanoyl-[acyl-carrier protein] | intracellular | 1.3.1.9, 2.3.1.86 | Mext_0426 or Mext_4292 | -
Butyryl-[acyl-carrier protein]:malonyl-CoA C-acyltransferase(decarboxylating, oxoacyl- and enoyl-reducing) | H(+) + NADH(2-) + But-2-enoyl-[acyl-carrier protein] ⇌ Butyryl-[acp] + NAD(+) | intracellular | 1.3.1.9, 2.3.1.86 | Mext_0426 or Mext_4292 | -
butyryl-[acyl-carrier protein]:malonyl-[acyl-carrier-protein] C-acyltransferase (decarboxylating) | CO(2) + 3-Oxohexanoyl-[acp] + holo-[acyl-carrier protein] ⇌ carboxyacetyl-[acyl-carrier protein] + Butyryl-[acp] | intracellular | 2.3.1.179, 2.3.1.180, 2.3.1.41, 2.3.1.85, 2.3.1.86 | Mext_0559 or Mext_4545 or Mext_4546 or Mext_0425 | -
Butyryl-[acyl-carrier protein]:malonyl-CoA C-acyltransferase(decarboxylating, oxoacyl- and enoyl-reducing and thioester-hydrolysing) | H(+) + But-2-enoyl-[acyl-carrier protein] + NADPH ⇌ Butyryl-[acp] + NADP(+) | intracellular | 1.3.1.10 | Mext_0426 or Mext_4292 | -
Octanoyl-[acyl-carrier protein]:malonyl-[acyl-carrier-protein] C-acyltransferase (decarboxylating) | CO(2) + 3-Oxodecanoyl-[acp] + holo-[acyl-carrier protein] ⇌ carboxyacetyl-[acyl-carrier protein] + octanoyl-[acyl-carrier protein] | intracellular | 2.3.1.179, 2.3.1.180, 2.3.1.41, 2.3.1.85, 2.3.1.86 | Mext_0559 or Mext_4545 or Mext_4546 or Mext_0425 | -
Malonyl-CoA:[acyl-carrier-protein] S-malonyltransferase | CoA + carboxyacetyl-[acyl-carrier protein] ⇌ malonyl-CoA(5-) + holo-[acyl-carrier protein] | intracellular | 2.3.1.0, 2.3.1.39, 2.3.1.85, 2.3.1.86 | Mext_0030 or Mext_0556 | -
Acetyl-CoA:carbon-dioxide ligase (ADP-forming) | H(+) + malonyl-CoA(5-) + ADP + phosphate ⇌ acetyl-CoA(4-) + ATP + bicarbonate | intracellular | 6.4.1.2 | Mext_1095 or Mext_1096 or Mext_4445 or Mext_4731 | -
Palmitate:CoA ligase (AMP-forming) | diphosphate(3-) + AMP + palmitoyl-CoA ⇌ palmitate + CoA + ATP | intracellular | 6.2.1.12, 6.2.1.3 | Mext_0124 or Mext_3653 or MetaCyc_GI32_4667_MONOMER | -

Genes: Mext_0426, Mext_4292, Mext_4547, Mext_4675, Mext_0559, Mext_4545, Mext_4546, Mext_0425, Mext_0292, Mext_0557, Mext_0755, Mext_4592, Mext_2054, Mext_2803, Mext_2805, Mext_0424, Mext_0030, Mext_0556, Mext_0124, Mext_3653, MetaCyc_GI32_4667_MONOMER, Mext_1095, Mext_1096, Mext_4445, Mext_4731, Mext_0719

Subsystem: Fatty acid biosynthesis